Exchange and demand reactions in Staphylococcus saprophyticus
Subsystem of 29385.324 (emmamglass/PATHGENN), a genome-scale metabolic model of Staphylococcus saprophyticus. It holds 41 reactions.

Boundary reactions, extracellular, both ways: Phosphate; L-Tryptophan; L-Proline; L-Histidine; BIOT; L-Glutamate; Pyridoxol; L-Valine; L-Tyrosine; K+; Riboflavin; HYXN; PAN; L-Isoleucine; Folate; Mn2+; Cl-; Co2+; Nicotinamide; L-Arginine; Cytosine; L-Methionine; Na+; Fe2+; L-Leucine; Ca2+; Mg; L-Lysine; L-Cysteine; L-Alanine; L-Asparagine; L-Aspartate; L-Glutamine; Glycine; L-Phenylalanine; L-Serine; L-Threonine; D-Glucose.
Boundary reactions, cytosol, both ways: Nitrate; H2S2O3.
Boundary reactions, cytosol, leaves the system: Biomass.